One subsystem of Rhodopseudomonas_palustris_CGA009 (jacksoncomes/CGA009_PHA_Modeling), a genome-scale metabolic model of Rhodopseudomonas palustris CGA009: 17 reactions and 56 genes.

1. (2S,3S)-3-hydroxy-2-methylbutanoyl-CoANAD+ oxidoreductase, EC 1.1.1.35
   (2S,3S)-3-Hydroxy-2-methylbutanoyl-CoA + NAD <=> 2-Methylacetoacetyl-CoA + 2 H + NADH  (cytosol)
   Genes: (RPA0818) or (RPA3717)

2. Propanoyl-CoAacetyl-CoA C-acyltransferase, EC 2.3.1.9
   Acetyl-CoA + Propanoyl-CoA <=> 2-Methylacetoacetyl-CoA + CoA  (cytosol)
   Genes: (RPA0531) or (RPA0817) or (RPA1703) or (RPA1756) or (RPA2304) or (RPA3194) or (RPA3466) or (RPA3715) or (RPA4346)

3. L-Isoleucine2-oxoglutarate aminotransferase, EC 2.6.1.42
   2-Oxoglutarate + L-Isoleucine <=> (S)-3-Methyl-2-oxopentanoicacid + L-Glutamate  (cytosol)
   Genes: (RPA4370) or (RPA4593)

4. L-Leucine2-oxoglutarate aminotransferase, EC 2.6.1.42
   2-Oxoglutarate + L-Leucine <=> 4-Methyl-2-oxopentanoate + L-Glutamate  (cytosol)
   Genes: (RPA4370) or (RPA4593)

5. L-Valine2-oxoglutarate aminotransferase, EC 2.6.1.42
   2-Oxoglutarate + L-Valine <=> 3-Methyl-2-oxobutanoicacid + L-Glutamate  (cytosol)
   Genes: (RPA4370) or (RPA4593)

6. (R)-2-Methyl-3-oxopropanoyl-CoA CoA-carbonylmutase, EC 5.4.99.2
   (R)-Methylmalonyl-CoA <=> Succinyl-CoA  (cytosol)
   Genes: (RPA1835) or (RPA1837)

7. Succinyl-CoA3-oxo-acid CoA-transferase, EC 2.8.3.5
   Acetoacetate + Succinyl-CoA <=> Acetoacetyl-CoA + Succinate  (cytosol)
   Genes: RPA4155 and RPA4156

8. (2S,3S)-3-Hydroxy-2-methylbutanoyl-CoA hydro-liase, EC 4.2.1.17
   (2S,3S)-3-Hydroxy-2-methylbutanoyl-CoA <=> H + H2O + 2-Methylbut-2-enoyl-CoA  (cytosol)
   Genes: (RPA0484) or (RPA0818) or (RPA0957) or (RPA1411) or (RPA1758) or (RPA1761) or (RPA1811) or (RPA2316) or (RPA3305) or (RPA3717) or (RPA3795) or (RPA4321)

9. (S)-3-Hydroxy-3-methylglutaryl-CoA hydro-lyase, EC 4.2.1.18
   (S)-3-Hydroxy-3-methylglutaryl-CoA <=> 3-Methylglutaconyl-CoA + H2O  (cytosol)
   Genes: RPA2145

10. 3-Methylcrotonoyl-CoAcarbon-dioxide ligase (ADP-forming), EC 6.4.1.4
   3-Methylcrotonyl-CoA + ATP + HCO3- <=> 3-Methylglutaconyl-CoA + ADP + Orthophosphate  (cytosol)
   Genes: RPA2538 and RPA2539

11. 2-methylpropanoyl-CoA:(acceptor) 2,3-oxidoreductase, EC 1.3.8.7
   FAD + 2-Methylpropanoyl-CoA => FADH2 + 2-Methylprop-2-enoyl-CoA  (cytosol)
   Genes: (RPA0480) or (RPA0481) or (RPA0740) or (RPA0816) or (RPA0995) or (RPA1236) or (RPA1612) or (RPA1699) or (RPA1708) or (RPA1709) or (RPA1710) or (RPA1742) or (RPA2137) or (RPA3289) or (RPA4002) or (RPA4553) or (RPA4598) or (RPA4798) or (RPA4799)

12. (S)-3-Hydroxyisobutyryl-CoA hydro-lyase, EC 4.2.1.17
   H2O + 2-Methylprop-2-enoyl-CoA <=> (S)-3-Hydroxyisobutyryl-CoA  (cytosol)
   Genes: (RPA0484) or (RPA0957) or (RPA1411) or (RPA1758) or (RPA1761) or (RPA1811) or (RPA2316) or (RPA3305) or (RPA3441) or (RPA3453) or (RPA3717) or (RPA3795) or (RPA4321)

13. (S)-3-Hydroxyisobutyryl-CoA hydrolase, EC 3.1.2.4
   H2O + (S)-3-Hydroxyisobutyryl-CoA => (S)-3-Hydroxyisobutyrate + CoA + 2 H  (cytosol)
   Genes: RPA3447

14. 3-Hydroxy-2-methylpropanoateNAD+ oxidoreductase, EC 1.1.1.31
   (S)-3-Hydroxyisobutyrate + NAD <=> 2-Methyl-3-oxopropanoate + H + NADH  (cytosol)
   Genes: (RPA1973) or (RPA3446)

15. 2-Methyl-3-oxopropanoateNAD+ oxidoreductase (CoA-propanoylating), EC 1.2.1.27
   2-Methyl-3-oxopropanoate + CoA + NAD => CO2 + NADH + Propanoyl-CoA  (cytosol)
   Genes: RPA3450

16. (S)-2-methylbutanoyl-CoA:acceptor 2,3-oxidoreductase, EC 1.3.8.7
   FAD + (S)-2-Methylbutanoyl-CoA => FADH2 + 2-Methylbut-2-enoyl-CoA  (cytosol)
   Genes: (RPA0480) or (RPA0481) or (RPA0740) or (RPA0816) or (RPA0995) or (RPA1236) or (RPA1612) or (RPA1699) or (RPA1708) or (RPA1709) or (RPA1710) or (RPA1742) or (RPA2137) or (RPA3289) or (RPA4002) or (RPA4553) or (RPA4598) or (RPA4798) or (RPA4799)

17. 3-Methylbutanoyl-CoA(acceptor) 2,3-oxidoreductase, EC 1.3.8.4, 1.3.8.7
   3-Methylbutanoyl-CoA + FAD <=> 3-Methylcrotonyl-CoA + FADH2 + H  (cytosol)
   Genes: (RPA0480) or (RPA0481) or (RPA0740) or (RPA0816) or (RPA0995) or (RPA1236) or (RPA1612) or (RPA1614) or (RPA1699) or (RPA1708) or (RPA1709) or (RPA1710) or (RPA1742) or (RPA2137) or (RPA3289) or (RPA4002) or (RPA4553) or (RPA4598) or (RPA4798) or (RPA4799)

Subsystem: Valine, leucine and isoleucine degradation